guanosine ribonucleotides de novo biosynthesis in an organism or community that the file does not name
Subsystem of miBC2022_Adlercreutzia_agrestimuris_DSM109821-draft (thh32/MiMiC2), a genome-scale metabolic model of an organism or community that the file does not name. It holds 5 reactions and 2 genes.

reaction | equation | compartment | EC | gene rule | PMID
IMP:NAD+ oxidoreductase | H2O + NAD + IMP <=> H+ + NADH + XMP | cytosol | 1.1.1.205, 1.2.1.14 | NODE_1_length_816679_cov_539.332728_814903_816399 | -
Xanthosine-5'-phosphate:ammonia ligase (AMP-forming) | ATP + NH3 + XMP => 3 H+ + AMP + PPi + GMP | cytosol | 6.3.5.2, 6.3.4.1 | NODE_2_length_567955_cov_523.335866_349124_347487 | -
Xanthosine-5'-phosphate:L-glutamine amido-ligase (AMP-forming) | H2O + ATP + L-Glutamine + XMP => 3 H+ + L-Glutamate + AMP + PPi + GMP | cytosol | 6.3.5.2, 6.3.4.1 | NODE_2_length_567955_cov_523.335866_349124_347487 | -
6-thioinosine 5'-monophosphate:NAD+ oxidoreductase | H2O + NAD + 6-Thioinosine 5'-monophosphate <=> H+ + NADH + 6-Thioxanthine 5'-monophosphate | cytosol | 1.1.1.205, 1.2.1.14 | NODE_1_length_816679_cov_539.332728_814903_816399 | -
6-thioxanthine 5'-monophosphate:L-glutamine amido-ligase (AMP-forming) | H2O + ATP + L-Glutamine + 6-Thioxanthine 5'-monophosphate => 3 H+ + L-Glutamate + AMP + PPi + 6-Thioguanosine monophosphate | cytosol | 6.3.5.2, 6.3.4.1 | NODE_2_length_567955_cov_523.335866_349124_347487 | -

Genes: NODE_1_length_816679_cov_539.332728_814903_816399, NODE_2_length_567955_cov_523.335866_349124_347487